A KEGG organism pathway
Organism: Aggregatibacter actinomycetemcomitans HK1651 (Prokaryotes > Bacteria > other Gammaproteobacteria > Aggregatibacter)
Derived from the reference map by orthology, which does not show that the pathway is active here.

Reactions:
- Pyruvate => (S)-2-Acetolactate. (S)-2-Acetolactate + CO2 <=> 2 Pyruvate (R00226, EC 2.2.1.6). Catalysed by acetolactate synthase I/II/III large subunit: CF65_01428.
- 3-Methyl-2-oxobutanoic acid => L-Valine. L-Valine + 2-Oxoglutarate <=> 3-Methyl-2-oxobutanoic acid + L-Glutamate (R01214, EC 2.6.1.42). Catalysed by branched-chain amino acid aminotransferase: CF65_01796.
- 2-Oxobutanoate => (S)-2-Aceto-2-hydroxybutanoate. Pyruvate + 2-Oxobutanoate <=> (S)-2-Aceto-2-hydroxybutanoate + CO2 (R08648, EC 2.2.1.6). Catalysed by acetolactate synthase I/II/III large subunit: CF65_01428.
- (S)-3-Methyl-2-oxopentanoic acid => L-Isoleucine. L-Isoleucine + 2-Oxoglutarate <=> (S)-3-Methyl-2-oxopentanoic acid + L-Glutamate (R02199, EC 2.6.1.42). Catalysed by branched-chain amino acid aminotransferase: CF65_01796.
- 3-Methyl-2-oxobutanoic acid <=> L-Valine. L-Valine + Pyruvate <=> 3-Methyl-2-oxobutanoic acid + L-Alanine (R01215, EC 2.6.1.66). Catalysed by alanine-synthesizing transaminase: CF65_00084.
- L-Leucine <=> 4-Methyl-2-oxopentanoate. L-Leucine + 2-Oxoglutarate <=> 4-Methyl-2-oxopentanoate + L-Glutamate (R01090, EC 2.6.1.42). Catalysed by branched-chain amino acid aminotransferase: CF65_01796.

This pathway is Valine, leucine and isoleucine biosynthesis - Aggregatibacter actinomycetemcomitans HK1651.
KEGG pathway aah00290
Class: Metabolism > Amino acid metabolism
